Primary bile acid biosynthesis in Ruminococcus sp. CAG:488 (metagenomic species pangenome msp_0498)
Subsystem of Gut microbiome atlas model msp_0498, a genome-scale metabolic model of Ruminococcus sp. CAG:488 (metagenomic species pangenome msp_0498). It holds 4 reactions.
The model file names no subsystems; reactions are grouped by the subsystem or pathway that their identifiers have in BiGG, VMH, KEGG or MetaCyc, so a group may be only a fragment of its pathway.

reaction | equation | compartment | EC | gene rule | PMID
Taurocholate amidohydrolase | H2O + Taurocholate ⇌ Taurine + Cholate | cytosol | 3.5.1.24 | - | -
chenodeoxycholoyltaurine amidohydrolase | H2O + Taurochenodeoxycholate ⇌ Taurine + Chenodiol | cytosol | 3.5.1.24, 3.5.1.74 | - | -
Glycochenodeoxycholate amidohydrolase | H2O + Glycochenodeoxycholate ⇌ Glycine + Chenodiol | cytosol | 3.5.1.24 | - | -
Glycocholate amidohydrolase | H2O + Glycocholate ⇌ Glycine + Cholate | cytosol | 3.5.1.24 | - | -